filtered-Reactions.tbl (DriesClose/Validation-PaRMMoSaHN): NAD salvage pathway I (PNC VI cycle)
Organism: an organism or community that the file does not name
5 reactions and 3 genes.

- NH3 + ATP + Deamido-NAD -> 2 H+ + NAD + AMP + PPi in the cytosol. deamido-NAD+:ammonia ligase (AMP-forming) (EC 6.3.5.1), encoded by OCPOBL_24195. KEGG R00189; MetaNetX MNXR101897.
- H2O + ATP + L-Glutamine + Deamido-NAD -> 2 H+ + NAD + L-Glutamate + AMP + PPi in the cytosol. Deamido-NAD+:L-glutamine amido-ligase (AMP-forming) (EC 6.3.5.1), encoded by OCPOBL_24195. KEGG R00257; MetaNetX MNXR97678.
- H2O + Nicotinamide -> NH3 + Niacin in the cytosol. Nicotinamide amidohydrolase (EC 3.5.1.19), encoded by OCPOBL_18730. KEGG R01268; MetaNetX MNXR101977.
- PRPP + Niacin -> PPi + Nicotinate ribonucleotide in the cytosol. Nicotinate D-ribonucleotide:diphosphate phosphoribosyltransferase (EC 6.3.4.21, 2.4.2.11), encoded by OCPOBL_20285.
- H2O + ATP + PRPP + Niacin -> H+ + ADP + Phosphate + PPi + Nicotinate ribonucleotide in the cytosol. nicotinic acid mononucleotide pyrophosphorylase (EC 6.3.4.21, 2.4.2.11), encoded by OCPOBL_20285. KEGG R01724; MetaNetX MNXR101909.

Genes: OCPOBL_24195, OCPOBL_18730, OCPOBL_20285